Organism: Mus musculus
Category: Metabolic
Propagated by homology from PW043811

Description:
A triglyceride (TG, triacylglycerol, TAG, or triacylglyceride) is an ester derived from glycerol and three fatty acids. Triglycerides are the main constituents of body fat in humans and other animals, as well as vegetable fat. They are also present in the blood to enable the bidirectional transference of adipose fat and blood glucose from the liver, and are a major component of human skin oils (Wikipedia). De novo biosynthesis of triglycerides is also known as the phosphatidic acid pathway, and it is mainly associated with the liver and adipose tissue. All membrane-localized enzymes are coloured dark green in the image. First, dihydroxyacetone phosphate (or glycerone phosphate) from glycolysis is used by the cytosolic enzyme glycerol-3-phosphate dehydrogenase [NAD(+)] to synthesize sn-glycerol 3-phosphate. Second, the mitochondrial outer membrane enzyme glycerol-3-phosphate acyltransferase esterifies an acyl-group to the sn-1 position of sn-glycerol 3-phosphate to form 1-acyl-sn-glycerol 3-phosphate (lysophosphatidic acid or LPA). The next three steps are localized to the endoplasmic reticulum membrane. The enzyme 1-acyl-sn-glycerol-3-phosphate acyltransferase converts LPA into phosphatidic acid (1,2-diacyl-sn-glycerol 3-phosphate) by esterifying an acyl-group to the sn-2 position of the glycerol backbone. Next, magnesium-dependent phosphatidate phosphatase catalyzes the conversion of phosphatidic acid into diacylglycerol. Last, the enzyme diacylglycerol O-acyltransferase synthesizes triacylglycerol from diacylglycerol and a fatty acyl-CoA.

Proteins:
Diacylglycerol O-acyltransferase 1 (Dgat1, Q9Z2A7); Glycerol-3-phosphate acyltransferase 1, mitochondrial (Gpam, Q61586); Phosphatidate phosphatase LPIN1 (Lpin1, Q91ZP3); 1-acyl-sn-glycerol-3-phosphate acyltransferase beta (Agpat2, Q8K3K7); Glycerol-3-phosphate dehydrogenase [NAD(+)], cytoplasmic (Gpd1, P13707)

Metabolites:
Anteisoheptadecanoyl-CoA; Coenzyme A; DG(i-24:0/a-17:0/0:0); Dihydroxyacetone phosphate; Glycerol 3-phosphate; Hydrogen Ion; Isohexadecanoyl-CoA; Isotetracosanoyl-CoA; LPA(i-24:0/0:0); NAD; NADH; PA(i-24:0/a-17:0); Phosphate; TG(i-24:0/a-17:0/i-16:0); Water

Steps:
1. NADH + Dihydroxyacetone phosphate + Hydrogen Ion => NAD + Glycerol 3-phosphate; enzyme: Glycerol-3-phosphate dehydrogenase [NAD(+)], cytoplasmic (Gpd1)
2. Isotetracosanoyl-CoA + Glycerol 3-phosphate => Coenzyme A + LPA(i-24:0/0:0); enzyme: Glycerol-3-phosphate acyltransferase 1, mitochondrial (Gpam)
3. Transport: LPA(i-24:0/0:0) [Mitochondrial Outer Membrane] => LPA(i-24:0/0:0) [Endoplasmic Reticulum Membrane]
4. Anteisoheptadecanoyl-CoA + LPA(i-24:0/0:0) => Coenzyme A + PA(i-24:0/a-17:0); enzyme: 1-acyl-sn-glycerol-3-phosphate acyltransferase beta (Agpat2)
5. Water + PA(i-24:0/a-17:0) => DG(i-24:0/a-17:0/0:0) + Phosphate; enzyme: Phosphatidate phosphatase LPIN1 (Lpin1)
6. Isohexadecanoyl-CoA + DG(i-24:0/a-17:0/0:0) => Coenzyme A + TG(i-24:0/a-17:0/i-16:0); enzyme: Diacylglycerol O-acyltransferase 1 (Dgat1)

Linked pathways:
Glycolysis via Dihydroxyacetone phosphate

References:
PMID 8944226

Pathway: De Novo Triacylglycerol Biosynthesis TG(i-24:0/a-17:0/i-16:0) (SMP0104495, PW105535)